One subsystem of AGORA 1.03 Clostridium bartlettii DSM 16795, a genome-scale metabolic model of Clostridium bartlettii DSM 16795: 4 reactions and 3 genes.

reaction | equation | compartment | EC | gene rule | PMID
N-acetylglutamate synthase | Acetyl-CoA + L-glutamate(1-) => N-acetyl-L-glutamate(2-) + CoA + H+ | cytosol | 2.3.1.1 | 445973.7.peg.1294 | -
N-acetyl-g-glutamyl-phosphate reductase | 2-acetamido-5-oxopentanoate + NADP+ + phosphate <=> N-acetyl-L-gamma-glutamyl phosphate(3-) + H+ + NADPH | cytosol | 1.2.1.38 | 445973.7.peg.1295 | -
L-Glutamate 5-Semialdehyde Dehydratase (Spontaneous) | L-Glutamate 5-semialdehyde => 1-Pyrroline-5-carboxylate + H2O + H+ | cytosol | - | - | -
ornithine carbamoyltransferase | Carbamoyl phosphate + Ornithine <=> L-citrulline + H+ + phosphate | cytosol | 2.1.3.3 | 445973.7.peg.1834 | -

Subsystem: Urea cycle